Path2Models BMID000000140647: Butanoate metabolism
Organism: Borrelia hermsii (strain DAH)
8 reactions and 2 genes.
The model assigns no subsystems; reactions are grouped by the KEGG pathway of their KEGG reaction, so a group may be only a fragment of its pathway. Arrows are two-way because the pipeline did not curate directions.

1. acetyl-CoA:acetoacetyl-CoA C-acetyltransferase (thioester-hydrolysing, carboxymethyl-forming), EC 2.3.3.10, 4.1.3.5
   H(+) + CoA + (3S)-3-hydroxy-3-methylglutaryl-CoA(5-) <-> acetoacetyl-CoA(4-) + H2O + acetyl-CoA(4-)  (intracellular)
   Genes: BH0683

2. Acetyl-CoA:acetyl-CoA C-acetyltransferase, EC 2.3.1.16, 2.3.1.9
   CoA + acetoacetyl-CoA(4-) <-> 2 acetyl-CoA(4-)  (intracellular)
   Genes: BH0109

3. Acetyl-CoA:formate C-acetyltransferase, EC 1.97.1.4, 2.3.1.54
   CoA + pyruvate <-> acetyl-CoA(4-) + formate  (intracellular)

4. Butanoyl-CoA:acetate CoA-transferase, EC 2.8.3.8
   acetyl-CoA(4-) + butyrate <-> butanoyl-CoA + acetate  (intracellular)

5. butanal:NADP+ oxidoreductase (CoA-acylating), EC 1.2.1.10, 1.2.1.57
   H(+) + butanoyl-CoA + NADPH <-> butanal + CoA + NADP(+)  (intracellular)

6. R03545, EC 1.1.1.-
   H(+) + butanal + NADPH <-> butan-1-ol + NADP(+)  (intracellular)

7. pyruvate:ferredoxin 2-oxidoreductase (CoA-acetylating), EC 1.2.7.-, 1.2.7.1
   H(+) + CO(2) + reduced ferredoxin + acetyl-CoA(4-) <-> CoA + oxidized ferredoxin + pyruvate  (intracellular)

8. (3R)-3-Hydroxybutanoyl-CoA hydro-lyase, EC 1.1.1.36, 4.2.1.55
   H2O + crotonoyl-CoA(4-) <-> (R)-3-hydroxybutanoyl-CoA(4-)  (intracellular)